Toluene degradation in Francisella tularensis subsp. tularensis (strain SCHU S4 / Schu 4)
Subsystem of Path2Models BMID000000140393, a genome-scale metabolic model of Francisella tularensis subsp. tularensis (strain SCHU S4 / Schu 4). It holds 1 reaction and 1 gene.
The model assigns no subsystems; reactions are grouped by the KEGG pathway of their KEGG reaction, so a group may be only a fragment of its pathway. Arrows are two-way because the pipeline did not curate directions.

1. Toluene,NADPH:oxogen oxidoreductase (3-hydroxylating) (MNXR15357_i), EC 1.14.13.-
   H2O + 3-phenylphenol + NADP(+) <-> H(+) + dioxygen + NADPH + toluene  (intracellular)
   Genes: FTT_0837